One subsystem of Mycoplasmoidaceae_MAG_06__testmultiplegenomes_RAST_fbamodel_SEED_model (TheMEMOLab/SalmonMicrobialGenomeAtlas_SMGA), a genome-scale metabolic model of an organism or community that the file does not name: 3 reactions.
The model file names no subsystems; reactions are grouped by the subsystem or pathway that their identifiers have in BiGG, VMH, KEGG or MetaCyc, so a group may be only a fragment of its pathway.

reaction | equation | compartment | EC | gene rule | PMID
rxn03012 | L-2-Amino-6-oxopimelate => H2O + H+ + tetrahydrodipicolinate | cytosol_0 | 3.5.99.- | unknown gene | -
UDP N acetylmuramoyl L alanyl D glutamate L meso 2 6 diaminoheptanedioate gamma ligase ADP forming | UDP-N-acetylmuramoyl-L-alanyl-D-glutamate + meso-2,6-Diaminopimelate + ATP => ADP + UDP-N-acetylmuramoyl-L-alanyl-D-gamma-glutamyl-meso-2-6-diaminopimelate + H+ + Phosphate | cytosol_0 | 6.3.2.13 | unknown gene | -
UDP N acetylmuramoyl L alanyl D glutamyl meso 2 6 diaminoheptanedioate D alanyl D alanine ligaseADP forming | ATP + Ala-Ala + UDP-N-acetylmuramoyl-L-alanyl-D-gamma-glutamyl-meso-2-6-diaminopimelate => UDP-N-acetylmuramoyl-L-alanyl-D-glutamyl-6-carboxy-L-lysyl-D-alanyl- D-alanine + Phosphate + H+ + ADP | cytosol_0 | 6.3.2.10, 6.3.2.15 | unknown gene | -

Subsystem: Lysine biosynthesis